Pentose phosphate pathway in Synechocystis sp. PCC 6803
Subsystem of Model_iJN678 (Doeme/ISB18), a genome-scale metabolic model of Synechocystis sp. PCC 6803. It holds 13 reactions and 11 genes.

- ATP + Deoxyribose -> ADP + H+ + 2-Deoxy-D-ribose 5-phosphate in the cytosol. Deoxyribokinase (EC 2.7.1.15), no gene assigned.
- 2-Deoxy-D-ribose 5-phosphate -> Acetaldehyde + Glyceraldehyde 3-phosphate in the cytosol. Deoxyribose-phosphate aldolase (EC 4.1.2.4), encoded by sll1776.
- Glyceraldehyde 3-phosphate + Sedoheptulose 7-phosphate <-> D-Erythrose 4-phosphate + D-Fructose 6-phosphate in the cytosol. Transaldolase (EC 2.2.1.2), encoded by slr1793.
- D-Erythrose 4-phosphate + D-Xylulose 5-phosphate <-> Glyceraldehyde 3-phosphate + D-Fructose 6-phosphate in the cytosol. Transketolase (EC 2.2.1.1), encoded by sll1070.
- alpha-D-Ribose 5-phosphate + D-Xylulose 5-phosphate <-> Glyceraldehyde 3-phosphate + Sedoheptulose 7-phosphate in the cytosol. Transketolase (EC 2.2.1.1), encoded by sll1070.
- D-Glucose 6-phosphate + Nicotinamide adenine dinucleotide phosphate -> H+ + Nicotinamide adenine dinucleotide phosphate - reduced + 6-phospho-D-glucono-1,5-lactone in the cytosol. G6PDH2 (EC 1.1.1.49), encoded by slr1843.
- H2O + 6-phospho-D-glucono-1,5-lactone -> H+ + 6-Phospho-D-gluconate in the cytosol. 6-phosphogluconolactonase (EC 3.1.1.31), encoded by sll1479.
- Nicotinamide adenine dinucleotide phosphate + 6-Phospho-D-gluconate -> CO2 + Nicotinamide adenine dinucleotide phosphate - reduced + D-Ribulose 5-phosphate in the cytosol. Phosphogluconate dehydrogenase (EC 1.1.1.44), encoded by sll0329.
- D-Ribulose 5-phosphate <-> D-Xylulose 5-phosphate in the cytosol. Ribulose 5-phosphate 3-epimerase (EC 5.1.3.1), encoded by sll0807.
- alpha-D-Ribose 5-phosphate <-> D-Ribulose 5-phosphate in the cytosol. Ribose-5-phosphate isomerase (EC 5.3.1.6), encoded by slr0194 or ssl2153.
- alpha-D-Ribose 1-phosphate <-> alpha-D-Ribose 5-phosphate in the cytosol. Phosphopentomutase (EC 5.4.2.7), encoded by sll1758.
- ATP + alpha-D-Ribose 5-phosphate <-> H+ + AMP + 5-Phospho-alpha-D-ribose 1-diphosphate in the cytosol. Phosphoribosylpyrophosphate synthetase (EC 2.7.6.1), encoded by sll0469.
- ATP + D-Ribose -> ADP + H+ + alpha-D-Ribose 5-phosphate in the cytosol. Ribokinase (EC 2.7.1.15), no gene assigned.

Genes: sll1776, slr1843, sll0329, sll1479, sll1758, sll0469, sll0807, slr0194, ssl2153, slr1793, sll1070